One subsystem of Bacteroides sp. 2_1_33B (cgj-tang/MAMBO_MCMC_run), a genome-scale metabolic model of Bacteroides sp.: 5 reactions and 7 genes.
The model file names no subsystems; reactions are grouped by the subsystem or pathway that their identifiers have in BiGG, VMH, KEGG or MetaCyc, so a group may be only a fragment of its pathway.

reaction | equation | compartment | EC | gene rule | PMID
L-aspartate oxidase | L-aspartate(1-) + FMN => Reduced FMN + H+ + Iminoaspartate | cytosol | 1.4.3.16 | 469589.3.peg.1552 [g138] | -
NAD synthase (glutamine-hydrolysing) | ATP + Deamino-NAD+ + L-glutamine + H2O => AMP + L-glutamate(1-) + H+ + NAD+ + Diphosphate | cytosol | 6.3.5.1 | 0000000.0.peg.2088 [g475] or 0000000.0.peg.3291 [g474] | -
Nicotinate D-ribonucleotide phosphohydrolase | H2O + Nicotinate D-ribonucleotide => Nicotinate D-ribonucleoside + phosphate | cytosol | 3.1.3.5 | 0000000.0.peg.1262 [g2] or 0000000.0.peg.2282 [g3] | -
nucleotide phosphatase | H+ + Nicotinate + alpha-D-Ribose 1-phosphate <=> Nicotinate D-ribonucleoside + phosphate | cytosol | 2.4.2.1 | 0000000.0.peg.2694 [g249] or 0000000.0.peg.454 [g250] | -
purine-nucleoside phosphorylase | phosphate + N-Ribosylnicotinamide <=> H+ + Nicotinamide + alpha-D-Ribose 1-phosphate | cytosol | 3.4.2.1 | 0000000.0.peg.2694 [g249] or 0000000.0.peg.454 [g250] | -

Genes: 469589.3.peg.1552, 0000000.0.peg.2088, 0000000.0.peg.3291, 0000000.0.peg.2694, 0000000.0.peg.454, 0000000.0.peg.1262, 0000000.0.peg.2282

Subsystem: NAD Metabolism